One subsystem of Staphylococcus aureus subsp. aureus MW2 SEED model (ModelSEED/ProjectNotebooks), a genome-scale metabolic model of Staphylococcus aureus subsp. aureus MW2: 29 reactions and 18 genes.

1. ATP:CMP phosphotransferase, EC 2.7.4.14
   ATP + CMP <-> ADP + CDP  (cytosol)
   Genes: peg.1366

2. ATP:nucleoside-diphosphate phosphatransferase, EC 2.7.4.6
   ATP + CDP <-> ADP + CTP  (cytosol)
   Genes: peg.1358

3. UTP:ammonia ligase(ADP-forming), EC 6.3.4.2
   ATP + NH3 + UTP <-> ADP + Phosphate + CTP + 2 H+  (cytosol)
   Genes: peg.2051

4. 2',3'-Cyclic UMP 3'-nucleotidohydrolase, EC 3.1.4.16
   H2O + 2',3'-Cyclic UMP -> 3'-UMP  (cytosol)
   Genes: (peg.905) or (peg.119)

5. ATP:nucleoside-diphosphate phosphatransferase, EC 2.7.4.6
   ATP + IDP <-> ADP + ITP  (cytosol)
   Genes: peg.1358

6. 2'-Deoxycytidine 5'-monophosphate phosphohydrolase, EC 3.1.3.5
   H2O + dCMP -> Phosphate + H+ + Deoxycytidine  (cytosol)
   Genes: (peg.23) or (peg.806)

7. Deoxycytidine aminohydrolase, EC 3.5.4.5
   H2O + H+ + Deoxycytidine -> NH3 + Deoxyuridine  (cytosol)
   Genes: peg.1520

8. ATP:deoxyuridine 5'-phosphotransferase, EC 2.7.1.21
   ATP + Deoxyuridine <-> ADP + dUMP  (cytosol)
   Genes: peg.2043

9. 5,10-Methylenetetrahydrofolate:dUMP C-methyltransferase, EC 2.1.1.45
   5-10-Methylenetetrahydrofolate + dUMP -> dTMP + Dihydrofolate  (cytosol)
   Genes: peg.1317

10. ATP:dTMP phosphotransferase, EC 2.7.4.9
   ATP + dTMP <-> ADP + dTDP  (cytosol)
   Genes: peg.437

11. ATP:nucleoside-diphosphate phosphatransferase, EC 2.7.4.6
   ATP + dTDP <-> ADP + TTP  (cytosol)
   Genes: peg.1358

12. ATP:thymidine 5'-phosphotransferase, EC 2.7.1.21
   ATP + Thymidine <-> ADP + dTMP  (cytosol)
   Genes: peg.2043

13. Thymidylate 5'-phosphohydrolase, EC 3.1.3.5
   H2O + dTMP -> Phosphate + H+ + Thymidine  (cytosol)
   Genes: (peg.23) or (peg.806)

14. ATP:dTMP phosphotransferase, EC 2.7.4.4
   ATP + dUMP <-> ADP + dUDP  (cytosol)
   Genes: peg.437

15. ATP:nucleoside-diphosphate phosphatransferase, EC 2.7.4.6
   ATP + dUDP <-> ADP + dUTP  (cytosol)
   Genes: peg.1358

16. deoxyuridine:orthophosphate 2-deoxy-D-ribosyltransferase, EC 2.4.2.1
   Phosphate + H+ + Deoxyuridine <-> Uracil + deoxyribose-1-phosphate  (cytosol)
   Genes: (peg.2060) or (peg.2060 and peg.2062)

17. UMP:pyrophosphate phosphoribosyltransferase, EC 2.4.2.9
   Uracil + PRPP -> PPi + UMP  (cytosol)
   Genes: peg.1081

18. Uridine 5'-monophosphate phosphohydrolase, EC 3.1.3.5
   H2O + UMP -> Phosphate + H+ + Uridine  (cytosol)
   Genes: (peg.23) or (peg.806)

19. ATP:nucleoside-phosphate phosphotransferase, EC 2.7.4.4
   ATP + UMP <-> ADP + UDP  (cytosol)
   Genes: peg.1366

20. 2',3'-Cyclic CMP 3'-nucleotidohydrolase, EC 3.1.4.16
   H2O + 2',3'-Cyclic CMP -> 3'-CMP  (cytosol)
   Genes: (peg.905) or (peg.119)

21. ATP:nucleoside-diphosphate phosphatransferase, EC 2.7.4.6
   ATP + UDP <-> ADP + UTP  (cytosol)
   Genes: peg.1358

22. UTP:ammonia ligase(ADP-forming), EC 6.3.4.2
   H2O + ATP + L-Glutamine + UTP -> ADP + Phosphate + L-Glutamate + CTP + 2 H+  (cytosol)
   Genes: peg.2051

23. P1,P4-Bis(5'-nucleosyl)-tetraphosphate nucleotidohydrolase, EC 3.6.1.17
   H2O + UppppU -> UTP + UMP  (cytosol)
   Genes: peg.1778

24. TRDR, EC 1.8.1.9
   NADPH + H+ + trdox <-> NADP + trdrd  (cytosol)
   Genes: (peg.726) or (peg.2294) or (peg.1368)

25. ATP:CMP phosphotransferase, EC 2.7.4.14
   ATP + dCMP <-> ADP + dCDP  (cytosol)
   Genes: peg.1366

26. ATP:nucleoside-diphosphate phosphatransferase, EC 2.7.4.6
   ATP + dCDP <-> ADP + dCTP  (cytosol)
   Genes: peg.1358

27. Cytidine-5'-monophosphate phosphohydrolase, EC 3.1.3.5
   H2O + CMP -> Phosphate + H+ + Cytidine  (cytosol)
   Genes: (peg.23) or (peg.806)

28. Cytidine:orthophosphate alpha-D-ribosyltransferase, EC 2.4.2.2
   Phosphate + H+ + Cytidine <-> Cytosine + Ribose 1-phosphate  (cytosol)
   Genes: peg.2060

29. Cytidine aminohydrolase, EC 3.5.4.5
   H2O + H+ + Cytidine -> NH3 + Uridine  (cytosol)
   Genes: peg.1520

Genes: peg.23, peg.806, peg.437, peg.1366, peg.905, peg.119, peg.1358, peg.1317, peg.1520, peg.2043, peg.2060, peg.1778, peg.726, peg.2294, peg.1368, peg.2051, peg.1081, peg.2062

Subsystem: pyrimidine conversions